AGORA2 Pseudomonas putida F1: Cholesterol metabolism
Organism: Pseudomonas putida F1
5 reactions and 4 genes.
Reactions are grouped by the subsystem they have in other AGORA2 strains.

- Dimethylallyl diphosphate + Isopentenyl diphosphate => Geranyl diphosphate + Diphosphate in the cytoplasm. Dimethylallyltranstransferase (EC 2.5.1.1), encoded by (g.1033.peg.5189 or g.1033.peg.4678) and (g.1033.peg.4678 or g.1033.peg.5189) and (g.1033.peg.4678 or g.1033.peg.5189) and unknown gene.
- Geranyl diphosphate + Isopentenyl diphosphate => Farnesyl diphosphate + Diphosphate in the cytoplasm. Geranyltranstransferase (EC 2.5.1.10), encoded by (unknown gene and (g.1033.peg.4678 or g.1033.peg.5189) and (g.1033.peg.5189 or g.1033.peg.4678) and (g.1033.peg.4678 or g.1033.peg.5189)) or g.1033.peg.5189 or g.1033.peg.4678.
- Farnesyl diphosphate + Isopentenyl diphosphate => 2-trans,6-trans,10-trans-geranylgeranyl diphosphate(3-) + Diphosphate in the cytoplasm. Farnesyltranstransferase (EC 2.5.1.29), encoded by g.1033.peg.5189 or g.1033.peg.4678.
- Farnesyl diphosphate + Isopentenyl diphosphate => Diphosphate + trans,trans,cis-Geranylgeranyl diphosphate in the cytoplasm. Farnesyltranstransferase (Trans, Trans, Cis-Geranylgeranyl Diphosphate-Generating) (EC 2.5.1.-), encoded by g.1033.peg.3509.
- lanosterol => (S)-2,3-epoxysqualene in the cytoplasm. (S)-2,3-epoxysqualene synthase (EC 5.4.99.7), encoded by g.1033.peg.1927.

Genes: g.1033.peg.5189, g.1033.peg.4678, g.1033.peg.3509, g.1033.peg.1927